# Arginine and proline metabolism - Salmonella enterica subsp. enterica serovar Cubana
KEGG pathway seec00330
Organism: Salmonella enterica subsp. enterica serovar Cubana (Prokaryotes > Bacteria > Enterobacteria > Salmonella)
Genes are placed on KEGG's reference pathway by orthology. The organism may not use every step.
Class: Metabolism > Amino acid metabolism

Arginine succinyltransferase pathway, arginine => glutamate (module M00879, complete in this genome)
Step 1: L-Arginine => N2-Succinyl-L-arginine. Succinyl-CoA + L-Arginine <=> CoA + N2-Succinyl-L-arginine (R00832, EC 2.3.1.109). Catalysed by arginine N-succinyltransferase: CFSAN002050_12920.
Step 2: N2-Succinyl-L-arginine => N2-Succinyl-L-ornithine. N2-Succinyl-L-arginine + 2 H2O <=> N2-Succinyl-L-ornithine + CO2 + 2 Ammonia (R04189, EC 3.5.3.23). Catalysed by succinylarginine dihydrolase: CFSAN002050_12930.
Step 3: N2-Succinyl-L-ornithine => N-Succinyl-L-glutamate 5-semialdehyde. N2-Succinyl-L-ornithine + 2-Oxoglutarate <=> N-Succinyl-L-glutamate 5-semialdehyde + L-Glutamate (R04217, EC 2.6.1.81). Catalysed by succinylornithine aminotransferase: CFSAN002050_12915.
Step 4: N-Succinyl-L-glutamate 5-semialdehyde => N-Succinyl-L-glutamate. N-Succinyl-L-glutamate 5-semialdehyde + NAD+ + H2O <=> N-Succinyl-L-glutamate + NADH + H+ (R05049, EC 1.2.1.71). Catalysed by succinylglutamic semialdehyde dehydrogenase: astD (CFSAN002050_12925).
Step 5: N-Succinyl-L-glutamate => L-Glutamate. N-Succinyl-L-glutamate + H2O <=> L-Glutamate + Succinate (R00411, EC 3.5.1.96). Catalysed by succinylglutamate desuccinylase: CFSAN002050_12935.

Polyamine biosynthesis, arginine => agmatine => putrescine => spermidine (module M00133, complete in this genome)
Step 1: L-Arginine => Agmatine. L-Arginine <=> Agmatine + CO2 (R00566, EC 4.1.1.19). Catalysed by arginine decarboxylase: CFSAN002050_04735; arginine decarboxylase: CFSAN002050_21790.
Step 2: Agmatine => Putrescine. Agmatine + H2O <=> Putrescine + Urea (R01157, EC 3.5.3.11). Catalysed by agmatinase: CFSAN002050_21745.
Step 3: New starting compound: S-Adenosyl-L-methionine => S-Adenosylmethioninamine. S-Adenosyl-L-methionine + H+ <=> S-Adenosylmethioninamine + CO2 (R00178, EC 4.1.1.50). Catalysed by S-adenosylmethionine decarboxylase: CFSAN002050_07320.
Step 4: S-Adenosylmethioninamine + Putrescine => Spermidine. S-Adenosylmethioninamine + Putrescine <=> 5'-Methylthioadenosine + Spermidine (R01920, EC 2.5.1.16). Catalysed by spermidine synthase: CFSAN002050_07325.

Proline biosynthesis, glutamate => proline (module M00015, complete in this genome)
Step 1: L-Glutamate => L-Glutamyl 5-phosphate. ATP + L-Glutamate <=> ADP + L-Glutamyl 5-phosphate (R00239, EC 2.7.2.11). Catalysed by glutamate 5-kinase: CFSAN002050_08205.
Step 2: L-Glutamyl 5-phosphate => L-Glutamate 5-semialdehyde. L-Glutamate 5-semialdehyde + Orthophosphate + NADP+ <=> L-Glutamyl 5-phosphate + NADPH + H+ (R03313, EC 1.2.1.41). Catalysed by glutamate-5-semialdehyde dehydrogenase: CFSAN002050_08210.
Step 3: L-Glutamate 5-semialdehyde <=> (S)-1-Pyrroline-5-carboxylate. L-Glutamate 5-semialdehyde <=> (S)-1-Pyrroline-5-carboxylate + H2O (R03314). Non-enzymatic.
Step 4: (S)-1-Pyrroline-5-carboxylate <=> L-Proline. L-Proline + NADP+ <=> (S)-1-Pyrroline-5-carboxylate + NADPH + H+ (R01251, EC 1.5.1.2). Catalysed by pyrroline-5-carboxylate reductase: CFSAN002050_08525.

Proline degradation, proline => glutamate (module M00970, complete in this genome)
Step 1: L-Proline => (S)-1-Pyrroline-5-carboxylate. L-Proline + Quinone <=> (S)-1-Pyrroline-5-carboxylate + Hydroquinone (R01253, EC 1.5.5.2). Catalysed by RHH-type transcriptional regulator, proline utilization regulon repressor / proline dehydrogenase / delta 1-pyrroline-5-carboxylate dehydrogenase: putA (CFSAN002050_12005).
Step 2: (S)-1-Pyrroline-5-carboxylate <=> L-Glutamate 5-semialdehyde. L-Glutamate 5-semialdehyde <=> (S)-1-Pyrroline-5-carboxylate + H2O (R03314). Non-enzymatic.
Step 3: L-Glutamate 5-semialdehyde => L-Glutamate. L-Glutamate 5-semialdehyde + NADP+ + H2O <=> L-Glutamate + NADPH + H+ (R13148, EC 1.2.1.88). Catalysed by RHH-type transcriptional regulator, proline utilization regulon repressor / proline dehydrogenase / delta 1-pyrroline-5-carboxylate dehydrogenase: putA.

Further reactions
* gamma-L-Glutamylputrescine => gamma-Glutamyl-gamma-aminobutyraldehyde. gamma-L-Glutamylputrescine + H2O + Oxygen <=> gamma-Glutamyl-gamma-aminobutyraldehyde + Ammonia + Hydrogen peroxide (R07415, EC 1.4.3.-). Catalysed by gamma-glutamylputrescine oxidase: CFSAN002050_22585.
* (S)-1-Pyrroline-5-carboxylate <=> L-Proline. L-Proline + NAD+ <=> (S)-1-Pyrroline-5-carboxylate + NADH + H+ (R01248, EC 1.5.1.2). Catalysed by pyrroline-5-carboxylate reductase: CFSAN002050_08525.
* L-Ornithine => Putrescine. L-Ornithine <=> Putrescine + CO2 (R00670, EC 4.1.1.17). Catalysed by ornithine decarboxylase: CFSAN002050_10120, CFSAN002050_21925.
* 4-Aminobutyraldehyde => 4-Aminobutanoate. 4-Aminobutyraldehyde + NAD+ + H2O <=> 4-Aminobutanoate + NADH + H+ (R02549, EC 1.2.1.19). Catalysed by aminobutyraldehyde dehydrogenase: CFSAN002050_14390.
* Putrescine => N-Acetylputrescine. Acetyl-CoA + Putrescine <=> CoA + N-Acetylputrescine (R01154, EC 2.3.1.57). Catalysed by diamine N-acetyltransferase: CFSAN002050_13910.
* Putrescine => 4-Aminobutyraldehyde. Putrescine + 2-Oxoglutarate <=> 4-Aminobutyraldehyde + L-Glutamate (R01155, EC 2.6.1.82). Catalysed by putrescine aminotransferase: CFSAN002050_23080.
* Creatinine => N-Methylhydantoin. Creatinine + H2O <=> N-Methylhydantoin + Ammonia (R02922, EC 3.5.4.21). Catalysed by cytosine/creatinine deaminase: CFSAN002050_23640.
* L-Glutamate 5-semialdehyde => L-Glutamate. L-Glutamate 5-semialdehyde + NAD+ + H2O <=> L-Glutamate + NADH + H+ (R00245, EC 1.2.1.88). Catalysed by RHH-type transcriptional regulator, proline utilization regulon repressor / proline dehydrogenase / delta 1-pyrroline-5-carboxylate dehydrogenase: putA.
* (S)-1-Pyrroline-5-carboxylate => L-Glutamate. (S)-1-Pyrroline-5-carboxylate + NAD+ + 2 H2O <=> L-Glutamate + NADH + H+ (R00707, EC 1.2.1.88). Catalysed by RHH-type transcriptional regulator, proline utilization regulon repressor / proline dehydrogenase / delta 1-pyrroline-5-carboxylate dehydrogenase: putA.
* L-1-Pyrroline-3-hydroxy-5-carboxylate => Hydroxyproline. Hydroxyproline + NAD+ <=> L-1-Pyrroline-3-hydroxy-5-carboxylate + NADH + H+ (R03291, EC 1.5.1.2). Catalysed by pyrroline-5-carboxylate reductase: CFSAN002050_08525.
* L-1-Pyrroline-3-hydroxy-5-carboxylate => Hydroxyproline. Hydroxyproline + NADP+ <=> L-1-Pyrroline-3-hydroxy-5-carboxylate + NADPH + H+ (R03293, EC 1.5.1.2). Catalysed by pyrroline-5-carboxylate reductase: CFSAN002050_08525.
* L-4-Hydroxyglutamate semialdehyde => L-erythro-4-Hydroxyglutamate. L-erythro-4-Hydroxyglutamate + NADH + H+ <=> L-4-Hydroxyglutamate semialdehyde + NAD+ + H2O (R05051, EC 1.2.1.88). Catalysed by RHH-type transcriptional regulator, proline utilization regulon repressor / proline dehydrogenase / delta 1-pyrroline-5-carboxylate dehydrogenase: putA.
* L-erythro-4-Hydroxyglutamate => (4R)-4-Hydroxy-2-oxoglutarate. L-erythro-4-Hydroxyglutamate + 2-Oxoglutarate <=> (4R)-4-Hydroxy-2-oxoglutarate + L-Glutamate (R05052, EC 2.6.1.1). Catalysed by aspartate aminotransferase: CFSAN002050_11335.
* L-1-Pyrroline-3-hydroxy-5-carboxylate => L-erythro-4-Hydroxyglutamate. L-1-Pyrroline-3-hydroxy-5-carboxylate + NAD+ + 2 H2O <=> L-erythro-4-Hydroxyglutamate + NADH + H+ (R04444, EC 1.2.1.88). Catalysed by RHH-type transcriptional regulator, proline utilization regulon repressor / proline dehydrogenase / delta 1-pyrroline-5-carboxylate dehydrogenase: putA.
* L-1-Pyrroline-3-hydroxy-5-carboxylate => L-erythro-4-Hydroxyglutamate. L-1-Pyrroline-3-hydroxy-5-carboxylate + NADP+ + 2 H2O <=> L-erythro-4-Hydroxyglutamate + NADPH + H+ (R04445, EC 1.2.1.88). Catalysed by RHH-type transcriptional regulator, proline utilization regulon repressor / proline dehydrogenase / delta 1-pyrroline-5-carboxylate dehydrogenase: putA.
* Peptide => L-Proline. Peptide + H2O <=> L-Proline + Peptide (R00135, EC 3.4.11.5). Catalysed by proline iminopeptidase: CFSAN002050_13295.

Compounds on the reference map, across all species
Peptide; S-Adenosyl-L-methionine; Pyruvate; L-Glutamate; Glyoxylate; L-Arginine; L-Ornithine; Urea; Putrescine; L-Proline; Agmatine; Sarcosine; p-Coumaroyl-CoA; Creatine; Spermidine; 4-Aminobutanoate; Feruloyl-CoA; 5-Aminopentanoate; N-Carbamoylputrescine; L-Aspartate 4-semialdehyde; Nitric oxide; 4-Aminobutyraldehyde; Guanidinoacetate; Spermine; D-Proline; Creatinine; Homocarnosine; 1,3-Diaminopropane; 4-Guanidinobutanoate; N-Carbamoylsarcosine; 5-Amino-2-oxopentanoic acid; S-Adenosylmethioninamine; Hydroxyproline; L-Glutamate 5-semialdehyde; N-Acetyl-L-glutamate 5-semialdehyde; Nopaline; Phosphocreatine; N-Methylhydantoin; 4-Guanidinobutanal; N-Acetylputrescine; 4-Acetamidobutanoate; 4-Guanidinobutanamide; Phosphoguanidinoacetate; L-Glutamyl 5-phosphate; N2-Succinyl-L-arginine; Norspermidine; N2-Succinyl-L-ornithine; 1-Pyrroline-2-carboxylate; 5-Guanidino-2-oxopentanoate; (S)-1-Pyrroline-5-carboxylate; Octopine; L-1-Pyrroline-3-hydroxy-5-carboxylate; trans-3-Hydroxy-L-proline; N-Succinyl-L-glutamate; N-Succinyl-L-glutamate 5-semialdehyde; N(omega)-Hydroxyarginine; N4-Acetylaminobutanal; L-4-Hydroxyglutamate semialdehyde; L-Arginine phosphate; (4R)-4-Hydroxy-2-oxoglutarate; L-erythro-4-Hydroxyglutamate; Feruloylputrescine; gamma-L-Glutamylputrescine; gamma-Glutamyl-gamma-aminobutyraldehyde; 4-(L-gamma-Glutamylamino)butanoate; Carboxyspermidine; Carboxynorspermidine; p-Coumaroylputrescine; cis-3-Hydroxy-L-proline; N1-(3-Aminopropyl)agmatine; N1-[(S)-3-amino-3-carboxypropyl]agmatine

Modules complete in this genome
* Polyamine biosynthesis, arginine => agmatine => putrescine => spermidine (M00133)
* Proline biosynthesis, glutamate => proline (M00015)
* Arginine succinyltransferase pathway, arginine => glutamate (M00879)
* Proline degradation, proline => glutamate (M00970)

Related pathways
* Citrate cycle (TCA cycle); Arginine biosynthesis; Alanine, aspartate and glutamate metabolism; Glycine, serine and threonine metabolism; Cysteine and methionine metabolism; Lysine degradation; beta-Alanine metabolism; D-Amino acid metabolism; Glutathione metabolism; Glyoxylate and dicarboxylate metabolism; Butanoate metabolism; Pantothenate and CoA biosynthesis
